AGORA2 Klebsiella pneumoniae UHKPC40: Vitamin B12 metabolism
Organism: Klebsiella pneumoniae UHKPC40
38 reactions and 36 genes.
Reactions are grouped by the subsystem they have in other AGORA2 strains.

1. Cobinamide adenyltransferase, EC 2.5.1.17
   ATP + Cobinamide + proton ⇌ Adenosyl cobinamide + triphosphate(5-)  (cytoplasm)
   Genes: HK46_RS07050

2. adenosylcobinamide amidohydrolase, EC 3.5.1.90
   adenosyl-cobyric acid + 1-Aminopropan-2-ol ⇌ Adenosyl cobinamide + Water  (cytoplasm)
   Genes: WP_002898593.1

3. Adenosyl cobinamide kinase, EC 2.7.1.156
   Adenosyl cobinamide + ATP → Adenosyl cobinamide phosphate + ADP + proton  (cytoplasm)
   Genes: HK46_RS19110 or WP_002912697.1 or WP_002888368.1 or HK46_RS03295

4. Adenosyl cobinamide phosphate guanyltransferase, EC 2.7.1.156
   Adenosyl cobinamide phosphate + GTP + proton → Adenosine-GDP-cobinamide + Diphosphate  (cytoplasm)
   Genes: 1284787.3.1505_35.peg

5. Adenosylcobalamin 5-phosphate synthase, EC 3.1.3.73
   Adenosine-GDP-cobinamide + N1-(alpha-D-ribosyl)-5,6-dimethylbenzimidazole → Adenosylcobalamin + GMP + proton  (cytoplasm)
   Genes: 1284787.3.2800_37.peg

6. cob(I)alamin adenosyltransferase, EC 2.5.1.17
   ATP + Cob(I)alamin + proton ⇌ Adenosylcobalamin + triphosphate(5-)  (cytoplasm)

7. Adenosyl cobinamide kinase (GTP), EC 2.7.1.156
   Adenosyl cobinamide + GTP → Adenosyl cobinamide phosphate + GDP + proton  (cytoplasm)
   Genes: HK46_RS19110 or WP_002912697.1 or HK46_RS03295 or WP_002888368.1

8. NADH cobIIalamin oxidoreductase, EC 1.16.1.4
   2 Cob(I)alamin + proton + Nicotinamide adenine dinucleotide ⇌ 2 Cob(II)alamin + Nicotinamide adenine dinucleotide - reduced  (cytoplasm)
   Genes: HK46_RS18935

9. precorrin-3B C17-methyltransferase, EC 2.1.1.131
   S-Adenosyl-L-methionine + cobalt-precorrin 3 → S-Adenosyl-L-homocysteine + cobalt-precorrin 4  (cytoplasm)
   Genes: 1284787.3.1514_9.peg or 1284787.3.1515_9.peg

10. S adenosyl L methionine precorrin 1 C methyltransferase
   S-Adenosyl-L-methionine + Precorrin 1 ⇌ S-Adenosyl-L-homocysteine + dihydrosirohydrochlorin  (cytoplasm)
   Genes: HK46_RS07640 or HK46_RS14935

11. S adenosyl L methionine uroporphyrinogen III C methyltransferase
   S-Adenosyl-L-methionine + Uroporphyrinogen III ⇌ S-Adenosyl-L-homocysteine + proton + Precorrin 1  (cytoplasm)
   Genes: HK46_RS07640 or HK46_RS14935

12. precorrin-2 C20-methyltransferase, EC 2.1.1.130
   S-Adenosyl-L-methionine + dihydrosirohydrochlorin → S-Adenosyl-L-homocysteine + proton + Precorrin 3 A  (cytoplasm)
   Genes: 1284787.3.1511.peg

13. sirohydrochlorin dehydrogenase (NAD), EC 1.3.1.76, 2.1.1.107
   dihydrosirohydrochlorin + Nicotinamide adenine dinucleotide → proton + Nicotinamide adenine dinucleotide - reduced + sirohydrochlorin  (cytoplasm)
   Genes: 1284787.3.2355_1.peg or 1284787.3.2355_1.peg or 1284787.3.3822_1_2.peg or 1284787.3.3822_1_2.peg

14. sirohydrochlorin cobaltochelatase, irreversible, EC 4.99.1.3
   Co2+ + sirohydrochlorin → cobalt-precorrin 2 + proton  (cytoplasm)
   Genes: 1284787.3.1512_3.peg

15. sirohydrochlorin ferrochelatase, EC 2.1.1.107, 1.3.1.76, 4.99.1.4
   Fe2+ + sirohydrochlorin → 3 proton + Siroheme  (cytoplasm)
   Genes: HK46_RS19075 or HK46_RS14935 or HK46_RS07640

16. precorrin-4 C11-methyltransferase, EC 2.1.1.133
   S-Adenosyl-L-methionine + cobalt-precorrin 4 → S-Adenosyl-L-homocysteine + cobalt-precorrin 5 + proton  (cytoplasm)

17. precorrin-5 C1-methyltransferase, EC 2.1.1.-
   S-Adenosyl-L-methionine + cobalt-precorrin 5 + Water → Acetaldehyde + S-Adenosyl-L-homocysteine + cobalt-precorrin 6 + proton  (cytoplasm)

18. precorrin-6A reductase, EC 1.3.1.54
   cobalt-precorrin 6 + proton + Nicotinamide adenine dinucleotide phosphate - reduced → cobalt-dihydro-precorrin 6 + Nicotinamide adenine dinucleotide phosphate  (cytoplasm)
   Genes: 1284787.3.1513_15.peg

19. precorrin-6Y C5,15-methyltransferase (decarboxylating), EC 2.1.1.132
   2 S-Adenosyl-L-methionine + cobalt-dihydro-precorrin 6 → 2 S-Adenosyl-L-homocysteine + Carbon dioxide + cobalt-precorrin 8 + proton  (cytoplasm)
   Genes: 1284787.3.1518_21.peg

20. precorrin-8X methylmutase, EC 5.4.1.2
   cobalt-precorrin 8 ⇌ Cobyrinate  (cytoplasm)
   Genes: 1284787.3.1520_24.peg

21. Cob(II)yrinate a,c-diamide synthase (glutamine-hydrolysing), EC 6.3.1.-
   2 ATP + Cobyrinate + 2 L-glutamine + Water → 2 ADP + Cob(II)yrinate a,c diamide + 2 L-glutamate + proton + Diphosphate  (cytoplasm)
   Genes: 1284787.3.1522_27.peg

22. cob(II)yrinic acid a,c-diamide reductase, EC 1.16.8.1
   2 Cob(II)yrinate a,c diamide + Nicotinamide adenine dinucleotide - reduced → 2 Cob(I)yrinate a,c diamide + proton + Nicotinamide adenine dinucleotide  (cytoplasm)

23. cob(I)yrinic acid a,c-diamide adenosyltransferase, EC 2.5.1.17
   ATP + Cob(I)yrinate a,c diamide + proton → Adenosyl cobyrinate diamide + triphosphate(5-)  (cytoplasm)
   Genes: 1284787.3.1538_30.peg or 1284787.3.2573_30.peg or 1284787.3.3938_31.peg

24. adenosylcobyric acid synthase (glutamine-hydrolysing), EC 6.3.5.10
   Adenosyl cobyrinate diamide + 4 ATP + 4 L-glutamine + 4 Water → adenosyl-cobyric acid + 4 ADP + 4 L-glutamate + 4 proton + 4 hydrogenphosphate  (cytoplasm)
   Genes: 1284787.3.1506.peg

25. adenosylcobinamide-phosphate synthase, EC 6.3.1.10
   adenosyl-cobyric acid + 1-Aminopropan-2-ol + ATP → Adenosyl cobinamide + ADP + proton + hydrogenphosphate  (cytoplasm)
   Genes: 1284787.3.3585.peg

26. adenosylcobinamide-phosphate synthase, EC 6.3.1.10
   adenosyl-cobyric acid + D-1-Aminopropan-2-ol O-phosphate + ATP → Adenosyl cobinamide phosphate + ADP + proton + hydrogenphosphate  (cytoplasm)
   Genes: 1284787.3.1521_33.peg

27. Precorrin-5 C1-methyltransferase, step 2
   S-Adenosyl-L-methionine + Cobalt-precorrin-5b → S-Adenosyl-L-homocysteine + cobalt-precorrin 6  (cytoplasm)
   Genes: 1284787.3.1519_13.peg

28. Oxygen Independent coproporphyrinogen-III oxidase, EC 1.3.99.22
   2 S-Adenosyl-L-methionine + Coproporphyrinogen III → 2 Carbon dioxide + 2 5-Deoxyadenosine + 2 L-methionine + Protoporphyrinogen IX  (cytoplasm)
   Genes: HK46_RS21055

29. protoporphyrinogen oxidase (anaerobic), EC 1.3.3.4
   3 Fumarate + Protoporphyrinogen IX → Protoporphyrin + 3 Succinate  (cytoplasm)
   Genes: HK46_RS07880

30. L threonine kinase, EC 2.7.1.177
   ATP + L-threonine → ADP + proton + L-Threonine O-3-phosphate  (cytoplasm)

31. threonine-phosphate decarboxylase, EC 4.1.1.81
   proton + L-Threonine O-3-phosphate → D-1-Aminopropan-2-ol O-phosphate + Carbon dioxide  (cytoplasm)
   Genes: 1284787.3.1547.peg

32. precorrin-3B C17-methyltransferase, EC 2.1.1.131
   S-Adenosyl-L-methionine + Precorrin 3B → S-Adenosyl-L-homocysteine + 3 proton + Precorrin 4  (cytoplasm)
   Genes: 1284787.3.1514_9.peg or 1284787.3.1515_9.peg

33. precorrin-4 C11-methyltransferase, EC 2.1.1.133
   S-Adenosyl-L-methionine + Precorrin 4 → S-Adenosyl-L-homocysteine + proton + Precorrin 5  (cytoplasm)
   Genes: 1284787.3.1516.peg

34. precorrin-6A reductase, EC 1.3.1.54
   proton + Nicotinamide adenine dinucleotide phosphate - reduced + Precorrin 6A → Nicotinamide adenine dinucleotide phosphate + Precorrin 6B  (cytoplasm)
   Genes: 1284787.3.1513_15.peg

35. precorrin-6Y C5,15-methyltransferase (decarboxylating), EC 2.1.1.132
   2 S-Adenosyl-L-methionine + Precorrin 6B → 2 S-Adenosyl-L-homocysteine + Carbon dioxide + 2 proton + Precorrin 8  (cytoplasm)
   Genes: 1284787.3.1517_17.peg

36. precorrin-8X methylmutase, EC 5.4.1.2
   proton + Precorrin 8 → Hydrogenobyrinate  (cytoplasm)
   Genes: 1284787.3.1520_24.peg

37. Hydrogenobyrinate  <=> Hydrogenobyrinate a,c diamide, EC 6.3.5.9, 6.3.5.11
   2 ATP + 2 L-glutamine + Water + Hydrogenobyrinate → 2 ADP + 2 L-glutamate + proton + Hydrogenobyrinate a,c diamide + Diphosphate  (cytoplasm)
   Genes: 1284787.3.1522_27.peg

38. alpha-ribazole 5-phosphate phosphatase, EC 3.1.3.-
   N1-(5-Phospho-alpha-D-ribosyl)-5,6-dimethylbenzimidazole + Water → hydrogenphosphate + N1-(alpha-D-ribosyl)-5,6-dimethylbenzimidazole  (cytoplasm)
   Genes: HK46_RS03685 or WP_002894359.1